One subsystem of bin6_SPAdes_re-assembly_contigs.fa_assembly.RAST.mdl (vicru93/Community-scale-metabolic-modelling-in-AD), a genome-scale metabolic model of an organism or community that the file does not name: 8 reactions and 5 genes.
The model file names no subsystems; reactions are grouped by the subsystem or pathway that their identifiers have in BiGG, VMH, KEGG or MetaCyc, so a group may be only a fragment of its pathway.

- H2O [cytosol] + ATP [cytosol] + Cd2+ [cytosol] => ADP [cytosol] + Phosphate [cytosol] + H+ [cytosol] + Cd2+ [extracellular space]. Cadmium-translocating P-type ATPase (EC 3.6.3.46, 3.6.3.3), encoded by bin6_SPAdes_re-assembly_contigs.fa_assembly.RAST.CDS.1010.
- H2O [cytosol] + ATP [cytosol] + Ni2+ [extracellular space] => ADP [cytosol] + Phosphate [cytosol] + H+ [cytosol] + Ni2+ [cytosol]. nickel transport via ABC system (EC 3.6.3.24), encoded by bin6_SPAdes_re-assembly_contigs.fa_assembly.RAST.CDS.1772 and bin6_SPAdes_re-assembly_contigs.fa_assembly.RAST.CDS.1772_mRNA and bin6_SPAdes_re-assembly_contigs.fa_assembly.RAST.CDS.1771_mRNA and bin6_SPAdes_re-assembly_contigs.fa_assembly.RAST.CDS.1771.
- H2O [cytosol] + ATP [cytosol] + Cu2+ [cytosol] => ADP [cytosol] + Phosphate [cytosol] + Cu2+ [extracellular space] + H+ [cytosol]. Copper-transporting ATPase (EC 3.6.3.4, 3.6.3.-), encoded by bin6_SPAdes_re-assembly_contigs.fa_assembly.RAST.CDS.1010.
- H2O [cytosol] + ATP [cytosol] + Hg2+ [cytosol] => ADP [cytosol] + Phosphate [cytosol] + H+ [cytosol] + Hg2+ [extracellular space]. Mercury (Hg+2) ABC transporter (periplasm), encoded by bin6_SPAdes_re-assembly_contigs.fa_assembly.RAST.CDS.1010.
- H2O [cytosol] + ATP [cytosol] + fe3 [extracellular space] => ADP [cytosol] + Phosphate [cytosol] + H+ [cytosol] + fe3 [cytosol]. ATP phosphohydrolase (ferric-ion-transporting) (EC 3.6.3.30), no gene assigned.
- Enterobactin + fe3 <=> Fe-enterochlin in the extracellular space. enterobactin Fe(III) binding (spontaneous), no gene assigned.
- H2O [cytosol] + ATP [cytosol] + Sulfate [extracellular space] => ADP [cytosol] + Phosphate [cytosol] + Sulfate [cytosol] + H+ [cytosol]. sulfate-transporting ATPase (EC 3.6.3.25), no gene assigned.
- H+ [cytosol] + 2 Cl- [extracellular space] => H+ [extracellular space] + 2 Cl- [cytosol]. Chloride/proton antiport, no gene assigned.

Subsystem: Inorganic Ion Transport and Metabolism